One subsystem of SRR9275248.asm1 (Gibbons-Lab/2021_microbiome_course_data), a genome-scale metabolic model of an organism or community that the file does not name: 11 reactions and 13 genes.
The model file names no subsystems; reactions are grouped by the subsystem or pathway that their identifiers have in BiGG, VMH, KEGG or MetaCyc, so a group may be only a fragment of its pathway.

reaction | equation | compartment | EC | gene rule | PMID
(S)-alpha-hydroxyglutarate dehydrogenase | (S)-2-Hydroxyglutarate + NAD+ ⇌ 2-Oxoglutarate + H+ + NADH | cytosol | 1.1.1.272, 1.1.1.399 | k141_28_237 | -
Glycine C-acetyltransferase | Acetyl-CoA + Glycine ⇌ L-2-Amino-3-oxobutanoate + CoA | cytosol | 2.3.1.29, 2.3.1.37 | - | -
Glycerate kinase | ATP + (R)-Glycerate → D-Glycerate 2-phosphate + ADP + H+ | cytosol | 2.7.1.165, 2.7.1.31 | k141_31_23 | -
Homoserine dehydrogenase  NADH   irreversible | L-Aspartate 4-semialdehyde + H+ + NADH → L-Homoserine + NAD+ | cytosol | 1.1.1.3 | k141_17_8 | -
Phosphoglycerate dehydrogenase | 3-Phospho-D-glycerate + NAD+ → 3-Phosphohydroxypyruvate + H+ + NADH | cytosol | 1.1.1.95 | k141_28_237 or k141_31_1 or k141_31_13 | -
Phosphoserine transaminase | 3-Phosphohydroxypyruvate + L-Glutamate → 2-Oxoglutarate + O-Phospho-L-serine | cytosol | 2.6.1.52 | k141_31_124 | -
Phosphoserine phosphatase (L-serine) | H2O + O-Phospho-L-serine → Phosphate + L-Serine | cytosol | 3.1.3.3 | k141_15_105 or k141_28_152 or (k141_12_60 and k141_28_152) | -
L-serine deaminase | L-Serine → Ammonium + Pyruvate | cytosol | 4.3.1.15, 4.3.1.17, 4.3.1.19 | k141_23_1 or k141_28_67 | -
Phospho-L-serine phosphatase (periplasmic) | H2O + O-Phospho-L-serine → Phosphate + L-Serine | periplasm | 3.1.3.3 | k141_30_90 | -
D-serine deaminase | D-Serine → Ammonium + Pyruvate | cytosol | 4.3.1.18 | k141_28_67 | -
L-threonine dehydrogenase | NAD+ + L-Threonine → L-2-Amino-3-oxobutanoate + H+ + NADH | cytosol | 1.1.1.103 | k141_31_95 | -

Genes: k141_28_237, k141_31_23, k141_17_8, k141_31_1, k141_31_13, k141_31_124, k141_15_105, k141_28_152, k141_12_60, k141_30_90, k141_28_67, k141_23_1, k141_31_95

Subsystem: Glycine and Serine Metabolism